One subsystem of Eremothecium_SEED_model (BioSystemsUM/merlinv4_paper), a genome-scale metabolic model of an organism or community that the file does not name: 18 reactions and 4 genes.
The model file names no subsystems; reactions are grouped by the subsystem or pathway that their identifiers have in BiGG, VMH, KEGG or MetaCyc, so a group may be only a fragment of its pathway.

1. phosphoenolpyruvate D arabinose 5 phosphate C 1 carboxyvinyltransferase phosphate hydrolysing 2 carboxy 2 oxoethyl forming, EC 2.5.1.55, 4.1.2.16
   H2O + Phosphoenolpyruvate + D-Arabinose5-phosphate => Phosphate + 3-Deoxy-D-manno-octulosonate8-phosphate  (cytosol_0)
   Genes: maker_Scaffold_919-augustus-gene-0.16-mRNA-1

2. 3-Deoxy-D-manno-octulosonate-8-phosphate 8-phosphohydrolase, EC 3.1.3.45
   H2O + 3-Deoxy-D-manno-octulosonate8-phosphate => Phosphate + KDO  (cytosol_0)
   Genes: unknown gene

3. CTP:3-deoxy-D-manno-octulosonate cytidylyltransferase, EC 2.7.7.38
   CTP + KDO => PPi + H+ + CMP-KDO  (cytosol_0)
   Genes: maker_Scaffold_225-snap-gene-0.211-mRNA-1 or (maker_Scaffold_500-augustus-gene-0.34-mRNA-1 or maker_Scaffold_766-augustus-gene-0.41-mRNA-1)

4. CMP 3 deoxy D manno oct 2 ulosonate lipid IVA 3 deoxy D manno oct 2 ulosonate transferase, EC 2.4.99.12
   Lipid IV(A) + CMP-KDO => H+ + CMP + KDO-lipid IV(A)  (cytosol_0)
   Genes: unknown gene

5. CMP 3 deoxy D manno oct 2 ulosonate KDO lipid IVA 3 deoxy D manno oct 2 ulosonate transferase, EC 2.4.99.13
   KDO-lipid IV(A) + CMP-KDO => H+ + kdo2-lipid iva + CMP  (cytosol_0)
   Genes: unknown gene

6. Endotoxin Synthesis (lauroyl transferase), EC 2.3.1.-, 2.3.1.241
   Dodecanoyl-ACP + kdo2-lipid iva => Lauroyl-KDO2-lipid IV(A) + ACP  (cytosol_0)
   Genes: unknown gene

7. Endotoxin Synthesis (myristoyl transferase), EC 2.3.1.-
   Lauroyl-KDO2-lipid IV(A) + Myristoyl-ACP => ACP + kdo2-lipid a  (cytosol_0)
   Genes: unknown gene

8. D glycero beta D manno heptose 7 phosphate aldose ketose isomerase, EC 5.3.1.28
   Sedoheptulose7-phosphate => D-Glycero-D-manno-heptose7-phosphate  (cytosol_0)
   Genes: unknown gene

9. ATP D glycero beta D manno heptose 7 phosphate 1 phosphotransferase, EC 2.7.1.167
   ATP + D-Glycero-D-manno-heptose7-phosphate => H+ + D-Glycero-D-manno-heptose1-7-bisphosphate + ADP  (cytosol_0)
   Genes: unknown gene

10. D glycero beta D manno heptose 1 7 bisphosphate 7 phosphohydrolase, EC 3.1.3.82
   H2O + D-Glycero-D-manno-heptose1-7-bisphosphate => Phosphate + D-Glycero-D-manno-heptose1-phosphate  (cytosol_0)
   Genes: unknown gene

11. ATP D glycero beta D manno heptose 1 phosphate adenylyltransferase, EC 2.7.7.70
   D-Glycero-D-manno-heptose1-phosphate + ATP => ADP-D-glycero-D-manno-heptose + PPi  (cytosol_0)
   Genes: unknown gene

12. ADP-D-glycero-D-manno-heptose 6-epimerase, EC 5.1.3.20
   ADP-D-glycero-D-manno-heptose => ADP-L-glycero-D-manno-heptose  (cytosol_0)
   Genes: unknown gene

13. 3 Hydroxytetradecanoly acyl carrier protein UDP N acetyl glucosamine 3 O 3 hydroxytetradecanoyltransferase, EC 2.3.1.129
   UDP-N-acetylglucosamine + H+ + HMA => ACP + UDP-3-O-(beta-hydroxymyristoyl)-N-acetylglucosamine  (cytosol_0)
   Genes: unknown gene

14. UDP 3 O 3R 3 hydroxymyristoyl N acetylglucosamine amidohydrolase, EC 3.5.1.108
   UDP-3-O-(beta-hydroxymyristoyl)-N-acetylglucosamine + H2O => UDP-3-O-(beta-hydroxymyristoyl)-D-glucosamine + Acetate  (cytosol_0)
   Genes: unknown gene

15. 3R 3 hydroxymyristoyl acyl carrier protein UDP 3 O 3R 3 hydroxymyristoyl alpha D glucosamine N acetyltransferase, EC 2.3.1.191
   UDP-3-O-(beta-hydroxymyristoyl)-D-glucosamine + HMA => ACP + UDP-2,3-bis(3-hydroxytetradecanoyl)glucosamine  (cytosol_0)
   Genes: unknown gene

16. UDP 2 3 bis3 hydroxytetradecanoylglucosamine 2 3 bis 3 hydroxytetradecanoyl alpha D glucosaminyl 1 phosphate 2 3 bis3 hydroxytetradecanoyl glucosaminyltransferase, EC 2.4.1.182
   UDP-2,3-bis(3-hydroxytetradecanoyl)glucosamine + Lipid X => Lipid A disaccharide + UDP  (cytosol_0)
   Genes: unknown gene

17. ATP 2 3 2 3 tetrakis3 hydroxytetradecanoyl D glucosaminyl beta D 1 6 glucosaminyl alpha phosphate 4 O phosphotransferase, EC 2.7.1.130
   Lipid A disaccharide + ATP => Lipid IV(A) + H+ + ADP  (cytosol_0)
   Genes: unknown gene

18. UDP 2 3 bis3R 3 hydroxymyristoyl alpha D glucosamine 2 3 bis3R 3 hydroxymyristoyl beta D glucosaminyl 1 phosphate phosphohydrolase, EC 3.6.1.54
   H2O + UDP-2,3-bis(3-hydroxytetradecanoyl)glucosamine => UMP + 2 H+ + Lipid X  (cytosol_0)
   Genes: unknown gene

Subsystem: Lipopolysaccharide biosynthesis